Pyrimidine metabolism in Clostridioides difficile 630
Subsystem of Clostridium_difficile_630_SEED_model (csbl/Jenior_CdifficileGENRE_2021), a genome-scale metabolic model of Clostridioides difficile 630. It holds 40 reactions and 42 genes.
The model file names no subsystems; reactions are grouped by the subsystem or pathway that their identifiers have in BiGG, VMH, KEGG or MetaCyc, so a group may be only a fragment of its pathway.

reaction | equation | compartment | EC | gene rule | PMID
rxn00364_c0: ATP:CMP phosphotransferase | ATP + CMP + H+ <-> ADP + CDP | cytosol_0 | 2.7.4.14, 2.7.4.25 | fig|272563.8.peg.2144 or fig|272563.8.peg.1906 | -
rxn06076_c0: 2'-Deoxycytidine diphosphate:oxidized-thioredoxin 2'-oxidoreductase | CDP + trdrd -> H2O + dCDP + trdox | cytosol_0 | 1.17.4.1 | unknown gene and fig|272563.8.peg.3139 and fig|272563.8.peg.3138 | -
rxn01219_c0: ATP dCMP phosphotransferase | ATP + H+ + dCMP <-> ADP + dCDP | cytosol_0 | 2.7.4.14, 2.7.4.25 | fig|272563.8.peg.1906 or fig|272563.8.peg.2144 | -
rxn05289_c0: NADPH oxidized thioredoxin oxidoreductase | NADPH + H+ + trdox <-> NADP + trdrd | cytosol_0 | 1.6.4.5, 1.8.1.9 | fig|272563.8.peg.1769 or fig|272563.8.peg.2227 or fig|272563.8.peg.2471 | -
rxn05235_c0: 2 Deoxyuridine 5 triphosphate oxydized thioredoxin 2 oxidoreductase | CTP + trdrd -> H2O + dCTP + trdox | cytosol_0 | 1.17.4.2 | fig|272563.8.peg.123 | -
rxn05059_c0: dCTP aminohydrolase (dUMP-forming) | 2 H2O + dCTP <-> PPi + NH3 + H+ + dUMP | cytosol_0 | 3.5.4.30 | fig|272563.8.peg.2558 | -
rxn01517_c0: ATP dUMP phosphotransferase | ATP + H+ + dUMP <-> ADP + dUDP | cytosol_0 | 2.7.4.4, 2.7.4.9 | fig|272563.8.peg.2713 | -
rxn01521_c0: 2 Deoxyuridine 5 monophosphate phosphohydrolase | H2O + dUMP -> Phosphate + Deoxyuridine | cytosol_0 | 3.1.3.5 | fig|272563.8.peg.2660 | -
rxn01799_c0: deoxyuridine:orthophosphate 2-deoxy-D-ribosyltransferase | Phosphate + Deoxyuridine <-> Uracil + deoxyribose-1-phosphate | cytosol_0 | 2.4.2.1, 2.4.2.23, 2.4.2.3 | fig|272563.8.peg.1283 or fig|272563.8.peg.1284 | -
rxn00776_c0: uracil hydro lyase adding D ribose 5 phosphatepseudouridine 5 phosphate forming | Uracil + ribose-5-phosphate -> H2O + Pseudouridine 5'-phosphate | cytosol_0 | 3.2.-.-, 4.2.1.70 | unknown genes and fig|272563.8.peg.2156 and fig|272563.8.peg.425 and fig|272563.8.peg.2721 and unknown gene | -
rxn00711_c0: UMP diphosphate phospho alpha D ribosyltransferase | Uracil + PRPP -> PPi + H+ + UMP | cytosol_0 | 2.4.2.9 | fig|272563.8.peg.2720 and fig|272563.8.peg.3645 | -
rxn00708_c0: Uridine 5'-monophosphate phosphohydrolase | H2O + UMP -> Phosphate + Uridine | cytosol_0 | 3.1.3.5 | fig|272563.8.peg.2660 | -
rxn01366_c0: Uridine phosphate alpha D ribosyltransferase | Phosphate + Uridine <-> Uracil + Ribose 1-phosphate | cytosol_0 | 2.4.2.2, 2.4.2.3 | fig|272563.8.peg.1284 | -
rxn01648_c0: Cytidine:orthophosphate alpha-D-ribosyltransferase | Phosphate + Cytidine <-> Cytosine + Ribose 1-phosphate | cytosol_0 | 2.4.2.2 | fig|272563.8.peg.1284 | -
rxn00119_c0: ATP UMP phosphotransferase | ATP + H+ + UMP <-> ADP + UDP | cytosol_0 | 2.7.4.14, 2.7.4.22, 2.7.4.4 | fig|272563.8.peg.105 or fig|272563.8.peg.2713 | -
rxn01520_c0: 5,10-Methylenetetrahydrofolate:dUMP C-methyltransferase | dUMP + 5-10-Methylenetetrahydrofolate -> dTMP + Dihydrofolate | cytosol_0 | 2.1.1.45 | unknown gene | -
rxn01145_c0: Thymidylate 5'-phosphohydrolase | H2O + dTMP -> Phosphate + Thymidine | cytosol_0 | 3.1.3.35, 3.1.3.5 | fig|272563.8.peg.2660 | -
rxn01513_c0: ATP:dTMP phosphotransferase | ATP + H+ + dTMP <-> ADP + dTDP | cytosol_0 | 2.7.4.12, 2.7.4.13, 2.7.4.9 | fig|272563.8.peg.3718 | -
rxn05236_c0: 2 Deoxyuridine 5 triphosphate oxydized thioredoxin 2 oxidoreductase | UTP + trdrd -> H2O + dUTP + trdox | cytosol_0 | 1.17.4.2 | fig|272563.8.peg.123 | -
rxn01519_c0: dUTP nucleotidohydrolase | H2O + dUTP -> PPi + 2 H+ + dUMP | cytosol_0 | 3.6.1.19, 3.6.1.23 | fig|272563.8.peg.2521 or (fig|272563.8.peg.1399 or fig|272563.8.peg.3130) | -
rxn06075_c0: 2 Deoxyuridine 5 diphosphate oxidized thioredoxin 2 oxidoreductase | UDP + trdrd -> H2O + dUDP + trdox | cytosol_0 | 1.17.4.1 | unknown gene and fig|272563.8.peg.3138 and fig|272563.8.peg.3139 | -
rxn01218_c0: 2'-Deoxycytidine 5'-monophosphate phosphohydrolase | H2O + dCMP -> Phosphate + Deoxycytidine | cytosol_0 | 3.1.3.-, 3.1.3.5 | fig|272563.8.peg.2660 | -
rxn01800_c0: Deoxycytidine aminohydrolase | H2O + H+ + Deoxycytidine -> NH3 + Deoxyuridine | cytosol_0 | 3.5.4.14, 3.5.4.5 | fig|272563.8.peg.2558 or fig|272563.8.peg.757 | -
rxn01217_c0: dCMP aminohydrolase | H2O + H+ + dCMP -> NH3 + dUMP | cytosol_0 | 3.5.4.12 | fig|272563.8.peg.1994 or fig|272563.8.peg.3642 | -
rxn01362_c0: Orotidine 5 phosphate diphosphate phospho alpha D ribosyl transferase | PRPP + Orotate -> PPi + H+ + Orotidylic acid | cytosol_0 | 2.4.2.10 | fig|272563.8.peg.205 or fig|272563.8.peg.238 | -
rxn00710_c0: orotidine 5 phosphate carboxy lyase UMP forming | H+ + Orotidylic acid -> CO2 + UMP | cytosol_0 | 4.1.1.23 | fig|272563.8.peg.3763 | -
rxn01465_c0: (S)-Dihydroorotate amidohydrolase | H2O + S-Dihydroorotate <-> H+ + N-Carbamoyl-L-aspartate | cytosol_0 | 3.5.2.3 | fig|272563.8.peg.1602 | -
rxn02762_c0: 2',3'-Cyclic CMP 3'-nucleotidohydrolase | H2O + 2',3'-Cyclic CMP -> H+ + 3'-CMP | cytosol_0 | 3.1.4.16 | fig|272563.8.peg.724 or fig|272563.8.peg.217 or fig|272563.8.peg.725 | -
rxn00363_c0: Cytidine-5'-monophosphate phosphohydrolase | H2O + CMP -> Phosphate + Cytidine | cytosol_0 | 3.1.3.5, 3.1.3.91 | fig|272563.8.peg.2660 | -
rxn00707_c0: ITP:cytidine 5'-phosphotransferase | ITP + Cytidine <-> CMP + H+ + IDP | cytosol_0 | 2.7.1.48 | fig|272563.8.peg.2144 or fig|272563.8.peg.1906 | -
rxn01368_c0: Cytidine aminohydrolase | H2O + H+ + Cytidine -> NH3 + Uridine | cytosol_0 | 3.5.4.5 | fig|272563.8.peg.2558 or fig|272563.8.peg.757 | -
rxn02522_c0: 2',3'-Cyclic UMP 3'-nucleotidohydrolase | H2O + 2',3'-Cyclic UMP -> H+ + 3'-UMP | cytosol_0 | 3.1.4.16 | fig|272563.8.peg.724 or fig|272563.8.peg.217 or fig|272563.8.peg.725 | -
rxn00714_c0: P1 P4 bis5 uridyl tetraphosphate uridylohydrolase | H2O + UppppU -> UTP + H+ + UMP | cytosol_0 | 3.6.1.17 | fig|272563.8.peg.2568 | -
rxn00412_c0: UTP L glutamine amido ligase ADP forming | H2O + ATP + L-Glutamine + UTP -> ADP + Phosphate + L-Glutamate + CTP + 2 H+ | cytosol_0 | 6.3.4.2 | fig|272563.8.peg.1873 | -
rxn00410_c0: UTP:ammonia ligase(ADP-forming) | ATP + NH3 + UTP <-> ADP + Phosphate + CTP + 2 H+ | cytosol_0 | 6.3.4.2 | fig|272563.8.peg.1873 | -
rxn00414_c0: hydrogen carbonate L glutamine amido ligase ADP forming carbamate phosphorylating | H2O + 2 ATP + L-Glutamine + H2CO3 -> 2 ADP + Phosphate + L-Glutamate + 2 H+ + Carbamoylphosphate | cytosol_0 | 6.3.5.5 | (fig|272563.8.peg.3762 or fig|272563.8.peg.3760) and (fig|272563.8.peg.3759 or fig|272563.8.peg.3761) | -
rxn01018_c0: Carbamoyl-phosphate:L-aspartate carbamoyltransferase | L-Aspartate + Carbamoylphosphate -> Phosphate + H+ + N-Carbamoyl-L-aspartate | cytosol_0 | 2.1.3.2 | fig|272563.8.peg.202 | -
rxn01626_c0: 5,6-Dihydrouracil amidohydrolase | H2O + Hydrouracil -> H+ + 3-Ureidopropanoate | cytosol_0 | 3.5.2.2 | fig|272563.8.peg.2190 or fig|272563.8.peg.3329 | -
rxn02190_c0: 5,6-Dihydrothymine amidohydrolase | H2O + Dihydrothymine -> H+ + 3-Ureidoisobutyrate | cytosol_0 | 3.5.2.2 | fig|272563.8.peg.3329 or fig|272563.8.peg.2190 | -
rxn00117_c0: ATP UDP phosphotransferase | ATP + UDP -> ADP + UTP | cytosol_0 | 2.7.4.6 | unknown gene | -